One subsystem of Escherichia coli K12 SEED model (ModelSEED/ProjectNotebooks), a genome-scale metabolic model of Escherichia coli K-12: 4 reactions and 5 genes.

- D-Mucic acid -> H2O + 5-Dehydro-4-deoxy-D-glucarate in the cytosol. D-galactarate hydro-lyase (EC 4.2.1.42), encoded by peg.3073.
- 5-Dehydro-4-deoxy-D-glucarate <-> Pyruvate + Tartronate semialdehyde in the cytosol. 5-Dehydro-4-deoxy-D-glucarate tartronate-semialdehyde-lyase (EC 4.1.2.20), encoded by peg.3071.
- NAD + Glycerate <-> NADH + H+ + Tartronate semialdehyde in the cytosol. (R)-Glycerate:NAD+ oxidoreductase (EC 1.1.1.60), encoded by (peg.3070) or (peg.505).
- D-Glucarate -> H2O + 5-Dehydro-4-deoxy-D-glucarate in the cytosol. D-Glucarate hydro-lyase (EC 4.2.1.40), encoded by peg.2743.

Subsystem: D-galactarate, D-glucarate and D-glycerate catabolism